# Cardiolipin Biosynthesis CL(14:0/16:0/17:0/17:0) (PW201416)

Organism: Homo sapiens
Category: Metabolic

## Description
Cardiolipin (CL) is an important component of the inner mitochondrial membrane where it constitutes about 20% of the total lipid composition. It is essential for the optimal function of numerous enzymes that are involved in mitochondrial energy metabolism (Wikipedia). Cardiolipin biosynthesis occurs mainly in the mitochondria, but there also exists an alternative synthesis route for CDP-diacylglycerol that takes place in the endoplasmic reticulum. This second route may supplement this pathway. All membrane-localized enzymes are coloured dark green in the image. First, dihydroxyacetone phosphate (or glycerone phosphate) from glycolysis is used by the cytosolic enzyme glycerol-3-phosphate dehydrogenase [NAD(+)] to synthesize sn-glycerol 3-phosphate. Second, the mitochondrial outer membrane enzyme glycerol-3-phosphate acyltransferase esterifies an acyl-group to the sn-1 position of sn-glycerol 3-phosphate to form 1-acyl-sn-glycerol 3-phosphate (lysophosphatidic acid or LPA). Third, the enzyme 1-acyl-sn-glycerol-3-phosphate acyltransferase converts LPA into phosphatidic acid (PA or 1,2-diacyl-sn-glycerol 3-phosphate) by esterifying an acyl-group to the sn-2 position of the glycerol backbone. PA is then transferred to the inner mitochondrial membrane to continue cardiolipin synthesis. Fourth, magnesium-dependent phosphatidate cytidylyltransferase catalyzes the conversion of PA into CDP-diacylglycerol. Fifth, CDP-diacylglycerol--glycerol-3-phosphate 3-phosphatidyltransferase synthesizes phosphatidylglycerophosphate (PGP). Sixth, phosphatidylglycerophosphatase and protein-tyrosine phosphatase dephosphorylates PGP to form phosphatidylglycerol (PG). Last, cardiolipin synthase catalyzes the synthesis of cardiolipin by transferring a phosphatidyl group from a second CDP-diacylglycerol to PG. It requires a divalent metal cation cofactor.

## References
PMID 16678169, PMID 21173190, PMID 22409430, PMID 18238778, PMID 16460752